Fatty acid oxidation in Bacteroides faecis MAJ27
Subsystem of AGORA 1.03 Bacteroides faecis MAJ27, a genome-scale metabolic model of Bacteroides faecis MAJ27. It holds 3 reactions and 4 genes.

- Acetyl-CoA + ATP + Bicarbonate → ADP + H+ + Malonyl-CoA + phosphate in the cytosol. Acetyl Coenzyme A Carboxylase (EC 6.4.1.2), encoded by 1077285.3.peg.3928.
- acyl carrier protein + Malonyl-CoA ⇌ CoA + Malonyl-[acyl-carrier protein] in the cytosol. Malonyl Coenzyme A-Acp Transacylase (EC 2.3.1.-, 2.3.1.0, 2.3.1.39), encoded by 1077285.3.peg.3928.
- acyl carrier protein + Acetyl-CoA ⇌ Acetyl-ACP + CoA in the cytosol. Acetyl Coenzyme A Acp Transacylase (EC 2.3.1.-, 2.3.1.179, 2.3.1.180), encoded by g.23927.CDS.660 and (g.23927.CDS.1677 or g.23927.CDS.2464).